AGORA2 Erysipelotrichaceae nov ERR2221179: Folate metabolism
Organism: Erysipelotrichaceae nov ERR2221179
11 reactions and 9 genes.

1. Meso-diaminopimelate D-dehydrogenase, EC 1.4.1.16
   meso-2,6-Diaminoheptanedioate + H2O + NADP+ <-> H+ + L-2-Amino-6-oxopimelate + NADPH + Ammonium  (cytosol)
   Genes: ERR2221179.contigs.RAST.CDS.554

2. dihydrofolate synthase, EC 6.3.2.12
   ATP + Dihydropteroate + L-glutamate -> ADP + 7,8-Dihydrofolate + H+ + phosphate  (cytosol)
   Genes: (ERR2221179.contigs.RAST.CDS.2655 or ERR2221179.contigs.RAST.CDS.2804) and (ERR2221179.contigs.RAST.CDS.2804 or ERR2221179.contigs.RAST.CDS.2655)

3. dihydrofolate reductase, EC 1.5.1.3
   7,8-Dihydrofolate + NADP+ <-> Folate + NADPH  (cytosol)
   Genes: ERR2221179.contigs.RAST.CDS.2521 or ERR2221179.contigs.RAST.CDS.1728

4. Dihydrofolate Reductase, EC 1.5.1.3
   7,8-Dihydrofolate + H+ + NADPH <-> NADP+ + 5,6,7,8-Tetrahydrofolate  (cytosol)
   Genes: ERR2221179.contigs.RAST.CDS.1728 or ERR2221179.contigs.RAST.CDS.2521

5. TetrahydrofolateL-glutamate gamma-ligase (ADP-forming), EC 6.3.2.17
   ATP + L-glutamate + 5,6,7,8-Tetrahydrofolate -> ADP + H+ + phosphate + Tetrahydrofolyl-[Glu](2)  (cytosol)
   Genes: (ERR2221179.contigs.RAST.CDS.2655 or ERR2221179.contigs.RAST.CDS.2804) and (ERR2221179.contigs.RAST.CDS.2655 or ERR2221179.contigs.RAST.CDS.2804)

6. Formate-Tetrahydrofolate Ligase, EC 6.3.2.17
   ATP + Formate + 5,6,7,8-Tetrahydrofolate -> 10-Formyltetrahydrofolate + ADP + phosphate  (cytosol)
   Genes: ERR2221179.contigs.RAST.CDS.784

7. Folylpolyglutamate Synthetase (10Fthf), EC 6.3.2.17
   10-Formyltetrahydrofolate + ATP + 4 L-glutamate -> 10-formyltetrahydrofolate-[Glu](5) + ADP + 3 H2O + H+ + phosphate  (cytosol)
   Genes: (ERR2221179.contigs.RAST.CDS.2655 or ERR2221179.contigs.RAST.CDS.2804) and (ERR2221179.contigs.RAST.CDS.2655 or ERR2221179.contigs.RAST.CDS.2804)

8. Methenyltetrahydrofolate Cyclohydrolase, EC 3.5.4.9
   H2O + 5,10-Methenyltetrahydrofolate <-> 10-Formyltetrahydrofolate + H+  (cytosol)
   Genes: ERR2221179.contigs.RAST.CDS.784 or (ERR2221179.contigs.RAST.CDS.2095 and ERR2221179.contigs.RAST.CDS.2095)

9. 5-Formethyltetrahydrofolate Cyclo-Ligase, EC 6.3.3.2
   5-formyltetrahydrofolate(2-) + ATP -> ADP + 5,10-Methenyltetrahydrofolate + phosphate  (cytosol)
   Genes: ERR2221179.contigs.RAST.CDS.1829

10. Methylenetetrahydrofolate Dehydrogenase (NADP), EC 1.5.1.5
   5,10-Methylenetetrahydrofolate + NADP+ <-> 5,10-Methenyltetrahydrofolate + NADPH  (cytosol)
   Genes: ERR2221179.contigs.RAST.CDS.2095 and ERR2221179.contigs.RAST.CDS.2095

11. methylenetetrahydrofolate reductase NADPH2, EC 1.5.1.20
   5-Methyltetrahydrofolate + NADP+ <-> 2 H+ + 5,10-Methylenetetrahydrofolate + NADPH  (cytosol)
   Genes: ERR2221179.contigs.RAST.CDS.873

Genes: ERR2221179.contigs.RAST.CDS.554, ERR2221179.contigs.RAST.CDS.2521, ERR2221179.contigs.RAST.CDS.1728, ERR2221179.contigs.RAST.CDS.2655, ERR2221179.contigs.RAST.CDS.2804, ERR2221179.contigs.RAST.CDS.1829, ERR2221179.contigs.RAST.CDS.784, ERR2221179.contigs.RAST.CDS.873, ERR2221179.contigs.RAST.CDS.2095